Reactions with no subsystem in an organism or community that the file does not name (part 45 of 162)
Subsystem of consensus_com (YunliEricHsieh/IMIC), a genome-scale metabolic model of an organism or community that the file does not name. It holds 46886 reactions and 11786 genes.

11038. MNXR95865_c7
   MNXM1105732 + MNXM244 → MNXM23 + MNXM144  (cytosol_7)
   Genes: HLX49_RS03675 or HLX49_RS10335 or HLX49_RS11360

11039. MNXR112807_c7
   MNXM3 + MNXM144 + MNXM2583 → 2 MNXM1 + MNXM11 + MNXM728294 + MNXM735771  (cytosol_7)
   Genes: HLX49_RS14035

11040. MNXR162569_c7
   MNXM1 + MNXM738702 + MNXM1091871 → MNXM5 + MNXM1092440  (cytosol_7)

11041. MNXR162533_c7
   MNXM1092440 → H2O + MNXM1092821  (cytosol_7)

11042. MNXR156111_c7_r
   H2O + MNXM1092821 → MNXM1091775  (cytosol_7)

11043. MNXR156111_c7
   MNXM1091775 → H2O + MNXM1092821  (cytosol_7)

11044. MNXR162533_c7_r
   H2O + MNXM1092821 → MNXM1092440  (cytosol_7)

11045. MNXR162569_c7_r
   MNXM5 + MNXM1092440 → MNXM1 + MNXM738702 + MNXM1091871  (cytosol_7)

11046. MNXR162570_c7
   MNXM1 + MNXM738702 + MNXM1091869 → MNXM5 + MNXM1092469  (cytosol_7)

11047. MNXR162531_c7
   MNXM1092469 → H2O + MNXM1094272  (cytosol_7)

11048. MNXR156105_c7_r
   H2O + MNXM1094272 → MNXM1091773  (cytosol_7)

11049. MNXR156105_c7
   MNXM1091773 → H2O + MNXM1094272  (cytosol_7)

11050. MNXR162531_c7_r
   H2O + MNXM1094272 → MNXM1092469  (cytosol_7)

11051. MNXR162570_c7_r
   MNXM5 + MNXM1092469 → MNXM1 + MNXM738702 + MNXM1091869  (cytosol_7)

11052. MNXR162571_c7
   MNXM1 + MNXM738702 + MNXM1091917 → MNXM5 + MNXM6018  (cytosol_7)

11053. MNXR107158_c7
   MNXM5 + MNXM740330 → MNXM1 + MNXM738702 + MNXM461  (cytosol_7)
   Genes: HLX49_RS00955 or HLX49_RS10760

11054. MNXR162572_c7
   MNXM1 + MNXM738702 + MNXM1091880 → MNXM5 + MNXM1092467  (cytosol_7)

11055. MNXR162532_c7
   MNXM1092467 → H2O + MNXM1094261  (cytosol_7)

11056. MNXR156110_c7_r
   H2O + MNXM1094261 → MNXM1091791  (cytosol_7)

11057. MNXR156110_c7
   MNXM1091791 → H2O + MNXM1094261  (cytosol_7)

11058. MNXR162532_c7_r
   H2O + MNXM1094261 → MNXM1092467  (cytosol_7)

11059. MNXR162572_c7_r
   MNXM5 + MNXM1092467 → MNXM1 + MNXM738702 + MNXM1091880  (cytosol_7)

11060. MNXR162573_c7
   MNXM1 + MNXM738702 + MNXM1091891 → MNXM5 + MNXM1092446  (cytosol_7)

11061. MNXR162540_c7
   MNXM1092446 → H2O + MNXM1093195  (cytosol_7)
   Genes: HLX49_RS05260

11062. MNXR156088_c7
   H2O + MNXM1093195 → MNXM1091802  (cytosol_7)

11063. MNXR158003_c7
   MNXM8 + MNXM1091802 → MNXM1 + MNXM10 + MNXM1091891  (cytosol_7)
   Genes: HLX49_RS10365

11064. MNXR173149_c7
   MNXM1 + MNXM10 + MNXM112 → MNXM8 + MNXM1233  (cytosol_7)
   Genes: HLX49_RS00955 or HLX49_RS10760

11065. MNXR191939_c7_r
   MNXM5 + MNXM1233 → MNXM1 + MNXM738702 + MNXM1108176  (cytosol_7)
   Genes: HLX49_RS00955 or HLX49_RS10760

11066. MNXR192437_c7
   MNXM3 + MNXM1108176 → MNXM1 + MNXM40333 + MNXM1106067  (cytosol_7)
   Genes: HLX49_RS12630

11067. MNXR152269_c7
   MNXM1106067 + MNXM1104702 → MNXM1104754 + MNXM1106068  (cytosol_7)
   Genes: HLX49_RS00285 or HLX49_RS12635

11068. MNXR152254_c7_r
   MNXM1104754 → MNXM1104702  (cytosol_7)
   Genes: HLX49_RS00240 or HLX49_RS02625 or HLX49_RS09435 or HLX49_RS12905

11069. MNXR152254_c7
   MNXM1104702 → MNXM1104754  (cytosol_7)
   Genes: HLX49_RS00240 or HLX49_RS02625 or HLX49_RS09435 or HLX49_RS12905

11070. MNXR152269_c7_r
   MNXM1104754 + MNXM1106068 → MNXM1106067 + MNXM1104702  (cytosol_7)
   Genes: HLX49_RS00285 or HLX49_RS12635

11071. MNXR152257_c7
   H2O + MNXM1104702 → 2 MNXM1 + MNXM1104823 + MNXM1106068  (cytosol_7)
   Genes: HLX49_RS15980

11072. MNXR145962_c7
   MNXM1106068 → MNXM1105858  (cytosol_7)
   Genes: HLX49_RS00510

11073. MNXR191975_c7
   MNXM1105858 → MNXM1107898  (cytosol_7)
   Genes: HLX49_RS06910

11074. MNXR106812_c7
   MNXM1107898 + MNXM739946 → MNXM258 + MNXM186  (cytosol_7)
   Genes: HLX49_RS14090 or HLX49_RS15510

11075. MNXR107093_c7
   MNXM9 + MNXM186 → H2O + MNXM280 + MNXM739946  (cytosol_7)

11076. MNXR188714_c7_r
   MNXM727276 + MNXM280 → MNXM9 + MNXM1104266  (cytosol_7)
   Genes: HLX49_RS03175 or HLX49_RS15995

11077. MNXR188714_c7
   MNXM9 + MNXM1104266 → MNXM727276 + MNXM280  (cytosol_7)
   Genes: HLX49_RS03175 or HLX49_RS15995

11078. MNXR190496_c7
   MNXM727276 + MNXM1104585 → MNXM1104266 + MNXM1106156  (cytosol_7)
   Genes: HLX49_RS00580 or HLX49_RS10375

11079. MNXR190531_c7
   MNXM1104266 + MNXM741173 → MNXM1 + MNXM727276 + MNXM730  (cytosol_7)
   Genes: HLX49_RS12490

11080. MNXR162574_c7
   MNXM1 + MNXM738702 + MNXM1091893 → MNXM5 + MNXM1092449  (cytosol_7)

11081. MNXR162518_c7
   MNXM1092449 → H2O + MNXM1093436  (cytosol_7)
   Genes: HLX49_RS05260

11082. MNXR156089_c7
   H2O + MNXM1093436 → MNXM1091809  (cytosol_7)

11083. MNXR158004_c7
   MNXM8 + MNXM1091809 → MNXM1 + MNXM10 + MNXM1091893  (cytosol_7)
   Genes: HLX49_RS10365

11084. MNXR192072_c7
   MNXM1 + MNXM10 + MNXM1108175 → MNXM8 + MNXM1233  (cytosol_7)
   Genes: HLX49_RS00955 or HLX49_RS10760

11085. MNXR173149_c7_r
   MNXM8 + MNXM1233 → MNXM1 + MNXM10 + MNXM112  (cytosol_7)
   Genes: HLX49_RS00955 or HLX49_RS10760

11086. MNXR112661_c7
   MNXM1 + MNXM10 + MNXM10331 → MNXM8 + MNXM14287  (cytosol_7)
   Genes: HLX49_RS01000 or HLX49_RS00770 or HLX49_RS00710 or HLX49_RS02945 or HLX49_RS06010 or HLX49_RS05990 or HLX49_RS06195 or HLX49_RS12535 or HLX49_RS12975 or HLX49_RS14125

11087. MNXR95744_c7
   H2O + MNXM8 + MNXM518 → 2 MNXM1 + MNXM10 + MNXM383  (cytosol_7)
   Genes: HLX49_RS12975

11088. MNXR116968_c7
   MNXM1 + MNXM10 + MNXM166689 → MNXM8 + MNXM18754  (cytosol_7)
   Genes: HLX49_RS00955 or HLX49_RS10760

11089. MNXR116968_c7_r
   MNXM8 + MNXM18754 → MNXM1 + MNXM10 + MNXM166689  (cytosol_7)
   Genes: HLX49_RS00955 or HLX49_RS10760

11090. MNXR182037_c7
   MNXM1 + MNXM10 + MNXM17203 → MNXM8 + MNXM8527  (cytosol_7)
   Genes: HLX49_RS13940

11091. MNXR95749_c7
   H2O + MNXM8 + MNXM75 → 2 MNXM1 + MNXM10 + MNXM26  (cytosol_7)
   Genes: HLX49_RS06010 or HLX49_RS06195 or HLX49_RS12975 or HLX49_RS14525 or HLX49_RS15345 or HLX49_RS16110

11092. MNXR182050_c7
   MNXM1 + MNXM10 + MNXM727389 → MNXM8 + MNXM7517  (cytosol_7)
   Genes: HLX49_RS13940

11093. MNXR153602_c7
   MNXM737340 + MNXM7517 → MNXM25 + MNXM727389  (cytosol_7)
   Genes: HLX49_RS08375

11094. MNXR147043_c7
   MNXM25 + MNXM727276 + MNXM1103428 → MNXM9 + MNXM1104774 + MNXM1104559  (cytosol_7)
   Genes: HLX49_RS04905 and HLX49_RS04910

11095. MNXR147650_c7_r
   MNXM9 + MNXM1104559 + MNXM1104182 → MNXM1 + MNXM727276 + MNXM1103428 + MNXM1747  (cytosol_7)
   Genes: HLX49_RS04905 and HLX49_RS04910

11096. MNXR189906_c7
   MNXM1103104 + MNXM1103428 → MNXM1 + MNXM1104559 + MNXM1104823  (cytosol_7)
   Genes: HLX49_RS06440

11097. MNXR162582_c7
   MNXM1 + MNXM738702 + MNXM1091860 → MNXM5 + MNXM1092436  (cytosol_7)

11098. MNXR162526_c7
   MNXM1092436 → H2O + MNXM1091994  (cytosol_7)
   Genes: HLX49_RS05260

11099. MNXR156097_c7
   H2O + MNXM1091994 → MNXM1091758  (cytosol_7)

11100. MNXR158012_c7
   MNXM8 + MNXM1091758 → MNXM1 + MNXM10 + MNXM1091860  (cytosol_7)
   Genes: HLX49_RS10365

11101. MNXR145013_c7
   MNXM1 + MNXM10 + MNXM172 → MNXM8 + MNXM728793  (cytosol_7)
   Genes: HLX49_RS01000 or HLX49_RS02945 or HLX49_RS06010 or HLX49_RS05990 or HLX49_RS06195 or HLX49_RS12535 or HLX49_RS14525

11102. MNXR112714_c7
   MNXM3 + MNXM727276 + MNXM728793 → MNXM1 + MNXM11 + MNXM728294 + MNXM2334  (cytosol_7)
   Genes: HLX49_RS00815 or HLX49_RS08420 or HLX49_RS10385 or HLX49_RS10390

11103. MNXR188820_c7
   MNXM1 + MNXM3 + MNXM58 → MNXM11 + MNXM1103086  (cytosol_7)
   Genes: HLX49_RS05485

11104. MNXR190488_c7
   MNXM3 + MNXM1103086 → MNXM1 + MNXM40333 + MNXM1104555  (cytosol_7)
   Genes: HLX49_RS05475

11105. MNXR145903_c7
   MNXM741334 + MNXM1104555 → 2 MNXM1 + MNXM1103458 + MNXM726339 + MNXM729076  (cytosol_7)
   Genes: HLX49_RS05520 or HLX49_RS10080 or HLX49_RS15045

11106. MNXR152859_c7_r
   MNXM1103458 + MNXM740696 → MNXM727276 + MNXM2214  (cytosol_7)
   Genes: HLX49_RS12825

11107. MNXR152859_c7
   MNXM727276 + MNXM2214 → MNXM1103458 + MNXM740696  (cytosol_7)
   Genes: HLX49_RS12825

11108. MNXR145557_c7
   MNXM1106093 + MNXM740696 → MNXM727276 + MNXM731940  (cytosol_7)
   Genes: HLX49_RS00815 or HLX49_RS03160 or HLX49_RS07370 or HLX49_RS07620 or HLX49_RS08420 or HLX49_RS10385 or HLX49_RS10390 or HLX49_RS11760

11109. MNXR188437_c7
   MNXM8 + MNXM727276 + MNXM305 → MNXM10 + MNXM13 + MNXM1106156  (cytosol_7)
   Genes: HLX49_RS02945

11110. rxn90029_c7
   MNXM10 + MNXM1104673 → MNXM8 + MNXM1106156  (cytosol_7)
   Genes: HLX49_RS00850 or HLX49_RS00780 or HLX49_RS09500 or HLX49_RS09495 or HLX49_RS10370 and HLX49_RS08400

11111. MNXR191988_c7
   H2O + MNXM1106156 + MNXM46 → MNXM1 + MNXM727276 + MNXM1108543  (cytosol_7)
   Genes: HLX49_RS05275 or HLX49_RS09320

11112. MNXR191986_c7
   MNXM1108543 → H2O + MNXM1792  (cytosol_7)
   Genes: HLX49_RS09315

11113. MNXR191986_c7_r
   H2O + MNXM1792 → MNXM1108543  (cytosol_7)
   Genes: HLX49_RS09315

11114. MNXR145550_c7
   MNXM1108543 → MNXM23 + MNXM25  (cytosol_7)
   Genes: HLX49_RS07030

11115. MNXR102428_c7
   MNXM1 + MNXM23 + MNXM256 → MNXM13 + MNXM1705  (cytosol_7)
   Genes: HLX49_RS00190 or HLX49_RS06015 or HLX49_RS10345 or HLX49_RS16750 and HLX49_RS13680 or HLX49_RS16745

11116. MNXR145928_c7
   MNXM1024 + MNXM1705 → MNXM256 + MNXM730605  (cytosol_7)
   Genes: HLX49_RS16745 and HLX49_RS16750

11117. MNXR105310_c7
   MNXM1 + MNXM20 + MNXM256 → MNXM13 + MNXM3480  (cytosol_7)
   Genes: HLX49_RS07150

11118. MNXR146793_c7
   MNXM1024 + MNXM3480 → MNXM256 + MNXM735017  (cytosol_7)
   Genes: HLX49_RS07150

11119. MNXR110598_c7
   MNXM256 + MNXM186 → MNXM739946 + MNXM1108350  (cytosol_7)
   Genes: HLX49_RS14090 or HLX49_RS15510

11120. MNXR110599_c7
   MNXM736417 + MNXM1108350 → MNXM256 + MNXM460  (cytosol_7)
   Genes: HLX49_RS14090 or HLX49_RS15510

11121. MNXR143595_c7
   MNXM256 + MNXM733314 → MNXM1104056 + MNXM1108350  (cytosol_7)
   Genes: HLX49_RS14090 or HLX49_RS15510

11122. MNXR189826_c7
   MNXM3 + MNXM1104056 → MNXM1 + MNXM728294 + MNXM1104453  (cytosol_7)
   Genes: HLX49_RS04650

11123. MNXR152885_c7
   MNXM1104453 + MNXM736126 → MNXM1 + MNXM11 + MNXM1103365  (cytosol_7)
   Genes: HLX49_RS06560

11124. MNXR189171_c7_r
   MNXM737340 + MNXM1103365 → MNXM1104647  (cytosol_7)
   Genes: HLX49_RS02420

11125. MNXR189171_c7
   MNXM1104647 → MNXM737340 + MNXM1103365  (cytosol_7)
   Genes: HLX49_RS02420

11126. MNXR99705_c7
   H2O + MNXM737340 → MNXM1107192  (cytosol_7)
   Genes: HLX49_RS07280

11127. MNXR101446_c7
   MNXM8 + MNXM1107192 → MNXM10 + MNXM13 + MNXM23  (cytosol_7)
   Genes: HLX49_RS05315

11128. MNXR134937_c7
   MNXM1 + MNXM10 + MNXM8210 → MNXM8 + MNXM8209  (cytosol_7)
   Genes: HLX49_RS02090

11129. MNXR95751_c7
   MNXM821 + H2O + MNXM8 → 2 MNXM1 + MNXM10 + MNXM1094052  (cytosol_7)
   Genes: HLX49_RS14525 or HLX49_RS15345

11130. MNXR147312_c7
   MNXM1094052 + MNXM726795 → MNXM1 + MNXM1106156 + MNXM731835  (cytosol_7)
   Genes: HLX49_RS00585

11131. MNXR146395_c7
   MNXM1106156 + MNXM1104082 → MNXM727276 + MNXM1104105  (cytosol_7)
   Genes: HLX49_RS03045 or HLX49_RS10375

11132. MNXR146395_c7_r
   MNXM727276 + MNXM1104105 → MNXM1106156 + MNXM1104082  (cytosol_7)
   Genes: HLX49_RS03045 or HLX49_RS10375

11133. MNXR189183_c7
   MNXM1106156 + MNXM1104495 → MNXM727276 + MNXM726584  (cytosol_7)
   Genes: HLX49_RS03045 or HLX49_RS10375

11134. MNXR189183_c7_r
   MNXM727276 + MNXM726584 → MNXM1106156 + MNXM1104495  (cytosol_7)
   Genes: HLX49_RS03045 or HLX49_RS10375

11135. MNXR188833_c7
   MNXM1106156 + MNXM1103837 → MNXM727276 + MNXM1104147  (cytosol_7)
   Genes: HLX49_RS03045 or HLX49_RS10375

11136. MNXR134477_c7
   MNXM727276 + MNXM1104147 → MNXM1106156 + MNXM726654  (cytosol_7)
   Genes: HLX49_RS00580 or HLX49_RS03045 or HLX49_RS09485 or HLX49_RS10375

11137. MNXR106755_c7_r
   MNXM26 + MNXM1106156 → MNXM1104266 + MNXM1094052  (cytosol_7)
   Genes: HLX49_RS00585

11138. MNXR95897_c7_r
   MNXM3 + MNXM1094052 → MNXM40333 + MNXM1499  (cytosol_7)
   Genes: HLX49_RS05395

11139. MNXR96085_c7_r
   MNXM40333 + MNXM1177 → MNXM3 + MNXM1108206  (cytosol_7)
   Genes: HLX49_RS13640 or HLX49_RS13820

11140. MNXR96085_c7
   MNXM3 + MNXM1108206 → MNXM40333 + MNXM1177  (cytosol_7)
   Genes: HLX49_RS13640 or HLX49_RS13820

11141. MNXR96039_c7
   MNXM1 + MNXM738702 + MNXM1177 → MNXM5 + MNXM9 + MNXM361  (cytosol_7)
   Genes: HLX49_RS13825

11142. MNXR97074_c7
   MNXM741173 + MNXM361 → MNXM20 + MNXM840  (cytosol_7)
   Genes: HLX49_RS03675 or HLX49_RS10335 or HLX49_RS12215

11143. MNXR153293_c7
   MNXM20 + MNXM738068 → MNXM741173 + MNXM1214  (cytosol_7)

11144. MNXR146789_c7
   MNXM726339 + MNXM1214 → MNXM23 + MNXM1094289  (cytosol_7)
   Genes: HLX49_RS10790

11145. MNXR152927_c7
   MNXM1094289 + MNXM418 + MNXM741334 → MNXM1 + MNXM26 + MNXM726339 + MNXM729076 + MNXM738068  (cytosol_7)
   Genes: HLX49_RS08290

11146. MNXR104378_c7
   MNXM1 + MNXM738702 + MNXM611 → MNXM5 + MNXM602  (cytosol_7)
   Genes: HLX49_RS09025

11147. MNXR192036_c7
   MNXM5 + MNXM736685 → MNXM1 + MNXM738702 + MNXM1137670  (cytosol_7)
   Genes: HLX49_RS00955 or HLX49_RS10760

11148. MNXR134274_c7_r
   MNXM1137670 → MNXM1105026  (cytosol_7)
   Genes: HLX49_RS12640

11149. MNXR134274_c7
   MNXM1105026 → MNXM1137670  (cytosol_7)
   Genes: HLX49_RS12640

11150. MNXR192036_c7_r
   MNXM1 + MNXM738702 + MNXM1137670 → MNXM5 + MNXM736685  (cytosol_7)
   Genes: HLX49_RS00955 or HLX49_RS10760

11151. MNXR107242_c7
   MNXM5 + MNXM727276 + MNXM4498 → MNXM1 + MNXM738702 + MNXM443  (cytosol_7)
   Genes: HLX49_RS09945 or HLX49_RS10095 or HLX49_RS16540

11152. MNXR188864_c7
   MNXM1 + MNXM738702 + MNXM1104774 → MNXM5 + MNXM727276 + MNXM172  (cytosol_7)
   Genes: HLX49_RS05990

11153. MNXR188864_c7_r
   MNXM5 + MNXM727276 + MNXM172 → MNXM1 + MNXM738702 + MNXM1104774  (cytosol_7)
   Genes: HLX49_RS05990

11154. MNXR106517_c7
   MNXM1104774 + MNXM1107192 → MNXM25 + MNXM730062  (cytosol_7)
   Genes: HLX49_RS00855 and HLX49_RS05975

11155. MNXR147683_c7
   MNXM1 + MNXM25 + MNXM729663 → MNXM738068 + MNXM820  (cytosol_7)
   Genes: HLX49_RS09375

11156. MNXR188694_c7
   MNXM738068 + MNXM1103718 + MNXM735771 → MNXM1 + MNXM9 + MNXM1102191 + MNXM730898  (cytosol_7)
   Genes: HLX49_RS11855

11157. MNXR190870_c7_r
   MNXM40333 + MNXM1102191 → MNXM3 + MNXM1103302  (cytosol_7)
   Genes: HLX49_RS01375

11158. MNXR188531_c7
   H2O + MNXM1103302 → MNXM9 + MNXM1104207  (cytosol_7)
   Genes: HLX49_RS02890 or HLX49_RS12730 or HLX49_RS14005

11159. MNXR190860_c7
   MNXM3 + MNXM1104207 → MNXM1 + MNXM40333 + MNXM1103302  (cytosol_7)
   Genes: HLX49_RS06440

11160. MNXR147433_c7_r
   MNXM1103302 + MNXM740943 → MNXM66 + MNXM732256  (cytosol_7)
   Genes: HLX49_RS16445

11161. MNXR99879_c7
   MNXM66 + MNXM12236 → MNXM77 + MNXM12233  (cytosol_7)
   Genes: HLX49_RS16920

11162. MNXR101551_c7
   MNXM77 → MNXM9 + MNXM310  (cytosol_7)
   Genes: none (spontaneous)

11163. MNXR106430_c7
   H2O + MNXM8 + MNXM310 → 2 MNXM1 + MNXM10 + MNXM23  (cytosol_7)
   Genes: HLX49_RS16110

11164. MNXR134941_c7
   MNXM1 + MNXM10 + MNXM8027 → MNXM8 + MNXM8026  (cytosol_7)
   Genes: HLX49_RS02090

11165. MNXR95752_c7
   H2O + MNXM8 + MNXM2212 → 2 MNXM1 + MNXM10 + MNXM29  (cytosol_7)
   Genes: HLX49_RS14525 or HLX49_RS15345

11166. MNXR134931_c7
   MNXM1 + MNXM10 + MNXM8197 → MNXM8 + MNXM8195  (cytosol_7)
   Genes: HLX49_RS02090

11167. MNXR192678_c7
   H2O + MNXM8 + MNXM1105058 → 2 MNXM1 + MNXM10 + MNXM1572  (cytosol_7)
   Genes: HLX49_RS14525 or HLX49_RS15345

11168. MNXR134934_c7
   MNXM1 + MNXM10 + MNXM8015 → MNXM8 + MNXM6636  (cytosol_7)
   Genes: HLX49_RS02090

11169. MNXR95758_c7
   H2O + MNXM8 + MNXM8718 → 2 MNXM1 + MNXM10 + MNXM1653  (cytosol_7)
   Genes: HLX49_RS14525 or HLX49_RS15345

11170. MNXR195382_c7
   MNXM1 + MNXM10 + MNXM735438 + MNXM982 → H2O + MNXM8 + MNXM736417 + MNXM1137687  (cytosol_7)
   Genes: HLX49_RS10425

11171. MNXR195380_c7_r
   MNXM1 + MNXM10 + MNXM1137687 → H2O + MNXM8 + MNXM2779  (cytosol_7)
   Genes: HLX49_RS05990 or HLX49_RS14525

11172. MNXR195380_c7
   H2O + MNXM8 + MNXM2779 → MNXM1 + MNXM10 + MNXM1137687  (cytosol_7)
   Genes: HLX49_RS05990 or HLX49_RS14525

11173. MNXR134932_c7
   MNXM1 + MNXM10 + MNXM8220 → MNXM8 + MNXM8218  (cytosol_7)
   Genes: HLX49_RS02090

11174. MNXR96237_c7
   H2O + MNXM8 + MNXM457 → 2 MNXM1 + MNXM10 + MNXM289  (cytosol_7)
   Genes: HLX49_RS12535

11175. MNXR134947_c7
   MNXM1 + MNXM10 + MNXM8025 → MNXM8 + MNXM8023  (cytosol_7)
   Genes: HLX49_RS02090

11176. MNXR96327_c7
   MNXM8 + MNXM2757 → MNXM1 + MNXM10 + MNXM664  (cytosol_7)
   Genes: HLX49_RS06380

11177. MNXR134940_c7
   MNXM1 + MNXM10 + MNXM8019 → MNXM8 + MNXM6644  (cytosol_7)
   Genes: HLX49_RS02090

11178. MNXR96697_c7
   MNXM8 + MNXM90 → MNXM1 + MNXM10 + MNXM457  (cytosol_7)
   Genes: HLX49_RS10085

11179. MNXR134945_c7
   MNXM1 + MNXM10 + MNXM8005 → MNXM8 + MNXM8006  (cytosol_7)
   Genes: HLX49_RS02090

11180. MNXR152685_c7
   H2O + MNXM8 + MNXM730492 → 2 MNXM1 + MNXM10 + MNXM727086  (cytosol_7)
   Genes: HLX49_RS14125

11181. MNXR134943_c7
   MNXM1 + MNXM10 + MNXM8196 → MNXM8 + MNXM8194  (cytosol_7)
   Genes: HLX49_RS02090

11182. MNXR192410_c7
   MNXM8 + MNXM1107702 → MNXM1 + MNXM10 + MNXM455  (cytosol_7)
   Genes: HLX49_RS07220

11183. MNXR134939_c7
   MNXM1 + MNXM10 + MNXM8011 → MNXM8 + MNXM8010  (cytosol_7)
   Genes: HLX49_RS02090

11184. MNXR155846_c7
   H2O + MNXM8 + MNXM464 → MNXM1 + MNXM10 + MNXM736417 + MNXM300  (cytosol_7)

11185. MNXR192002_c7
   MNXM10 + 2 MNXM735438 + 2 MNXM1107903 → MNXM1 + MNXM8 + 2 MNXM732398  (cytosol_7)
   Genes: HLX49_RS04835

11186. MNXR188922_c7
   MNXM1 + MNXM1101289 + MNXM960 → MNXM11 + MNXM662  (cytosol_7)
   Genes: HLX49_RS12375

11187. MNXR104823_c7
   H2O + MNXM662 → MNXM9 + MNXM730135  (cytosol_7)
   Genes: HLX49_RS14005

11188. MNXR104886_c7
   MNXM3 + MNXM730135 → MNXM1 + MNXM728294 + MNXM256  (cytosol_7)
   Genes: HLX49_RS11815

11189. MNXR195387_c7
   MNXM1 + 8 MNXM83 + MNXM1103344 → 8 MNXM11 + MNXM1137672  (cytosol_7)

11190. MNXR146667_c7
   H2O + MNXM1137672 → MNXM1 + MNXM9 + MNXM733031  (cytosol_7)
   Genes: HLX49_RS07750

11191. MNXR105091_c7
   H2O + 2 MNXM1 + MNXM733673 → MNXM13 + 2 MNXM729302 + MNXM69  (cytosol_7)

11192. MNXR100304_c7
   H2O + MNXM8 + MNXM69 → 2 MNXM1 + MNXM10 + MNXM291  (cytosol_7)
   Genes: HLX49_RS14525 or HLX49_RS15345

11193. MNXR134933_c7
   MNXM1 + MNXM10 + MNXM8004 → MNXM8 + MNXM8003  (cytosol_7)
   Genes: HLX49_RS02090

11194. MNXR100060_c7
   H2O + MNXM8 + MNXM734590 → 2 MNXM1 + MNXM10 + MNXM222  (cytosol_7)
   Genes: HLX49_RS06195 or HLX49_RS12975 or HLX49_RS14525 or HLX49_RS15345 or HLX49_RS16110

11195. MNXR134938_c7
   MNXM1 + MNXM10 + MNXM8226 → MNXM8 + MNXM8225  (cytosol_7)
   Genes: HLX49_RS02090

11196. MNXR144966_c7
   MNXM8 + MNXM731214 → MNXM1 + MNXM10 + MNXM741247  (cytosol_7)
   Genes: HLX49_RS15485

11197. MNXR134942_c7
   MNXM1 + MNXM10 + MNXM8150 → MNXM8 + MNXM8148  (cytosol_7)
   Genes: HLX49_RS02090

11198. MNXR157533_c7
   MNXM8 + MNXM1093004 → MNXM216 + MNXM1093002  (cytosol_7)

11199. MNXR157537_c7
   H2O + MNXM1093002 → MNXM1 + MNXM1104545 + MNXM1093004  (cytosol_7)
   Genes: HLX49_RS09340

11200. MNXR152012_c7
   H2O + MNXM1104545 → 2 MNXM1 + MNXM728294 + MNXM1104056  (cytosol_7)
   Genes: HLX49_RS01140 or HLX49_RS06785 or HLX49_RS13425 or HLX49_RS16410

11201. MNXR143581_c7
   MNXM1104056 + MNXM5511 → MNXM733314 + MNXM5412  (cytosol_7)
   Genes: HLX49_RS14090 or HLX49_RS15510

11202. MNXR143581_c7_r
   MNXM733314 + MNXM5412 → MNXM1104056 + MNXM5511  (cytosol_7)
   Genes: HLX49_RS14090 or HLX49_RS15510

11203. MNXR189820_c7_r
   MNXM1104056 → MNXM1103205  (cytosol_7)
   Genes: HLX49_RS01170 or HLX49_RS07545

11204. MNXR152015_c7_r
   MNXM1104056 + MNXM186 → MNXM733314 + MNXM739946  (cytosol_7)
   Genes: HLX49_RS14090 or HLX49_RS15510

11205. MNXR152015_c7
   MNXM733314 + MNXM739946 → MNXM1104056 + MNXM186  (cytosol_7)
   Genes: HLX49_RS14090 or HLX49_RS15510

11206. MNXR143595_c7_r
   MNXM1104056 + MNXM1108350 → MNXM256 + MNXM733314  (cytosol_7)
   Genes: HLX49_RS14090 or HLX49_RS15510

11207. MNXR145675_c7
   MNXM1 + MNXM732866 + MNXM256 → MNXM13 + MNXM739354  (cytosol_7)
   Genes: HLX49_RS11470 or HLX49_RS13680 or HLX49_RS16745 and HLX49_RS13675

11208. MNXR142260_c7
   MNXM1024 + MNXM739354 → MNXM256 + MNXM740145  (cytosol_7)
   Genes: HLX49_RS11470 or HLX49_RS13680 or HLX49_RS16745 and HLX49_RS13675

11209. MNXR145679_c7
   MNXM1 + MNXM256 + MNXM404 → MNXM13 + MNXM739428  (cytosol_7)
   Genes: HLX49_RS11470 or HLX49_RS13680 or HLX49_RS16745 and HLX49_RS13675

11210. MNXR144603_c7
   MNXM1024 + MNXM739428 → MNXM256 + MNXM730790  (cytosol_7)
   Genes: HLX49_RS11470 or HLX49_RS13680 or HLX49_RS16745 and HLX49_RS13675

11211. MNXR145677_c7
   MNXM1 + MNXM1103447 + MNXM256 → MNXM13 + MNXM739352  (cytosol_7)
   Genes: HLX49_RS11470 or HLX49_RS13680 or HLX49_RS16745 and HLX49_RS13675

11212. MNXR142264_c7
   MNXM1024 + MNXM739352 → MNXM256 + MNXM738205  (cytosol_7)
   Genes: HLX49_RS11470 or HLX49_RS13680 or HLX49_RS16745 and HLX49_RS13675

11213. MNXR154211_c7_r
   MNXM256 + MNXM730606 → MNXM148281 + MNXM1024  (cytosol_7)
   Genes: HLX49_RS16750

11214. MNXR154211_c7
   MNXM148281 + MNXM1024 → MNXM256 + MNXM730606  (cytosol_7)
   Genes: HLX49_RS16750

11215. MNXR146793_c7_r
   MNXM256 + MNXM735017 → MNXM1024 + MNXM3480  (cytosol_7)
   Genes: HLX49_RS07150

11216. MNXR145926_c7
   MNXM1 + MNXM23 + MNXM1024 → MNXM13 + MNXM730605  (cytosol_7)
   Genes: HLX49_RS13680 or HLX49_RS16745 and HLX49_RS16750

11217. MNXR189782_c7
   MNXM727276 + MNXM730605 → MNXM1104266 + MNXM1277  (cytosol_7)
   Genes: HLX49_RS16740

11218. MNXR188826_c7
   MNXM1104266 + MNXM737787 → MNXM727276 + MNXM418  (cytosol_7)
   Genes: HLX49_RS11915

11219. MNXR152864_c7
   MNXM1094289 + MNXM418 → MNXM26 + MNXM732925  (cytosol_7)
   Genes: HLX49_RS04570 or HLX49_RS09375

11220. MNXR149233_c7
   MNXM26 + MNXM726795 → MNXM1 + MNXM1104266 + MNXM731835  (cytosol_7)
   Genes: HLX49_RS00585

11221. MNXR188722_c7
   MNXM1104266 + MNXM118 → MNXM1 + MNXM727276 + MNXM1153  (cytosol_7)
   Genes: HLX49_RS08310

11222. MNXR105140_c7
   4 MNXM1 + MNXM414 → 4 MNXM13 + MNXM735625  (cytosol_7)
   Genes: HLX49_RS10100

11223. MNXR108712_c7
   3 MNXM735438 + MNXM735625 → 3 MNXM732620 + MNXM164684  (cytosol_7)
   Genes: HLX49_RS07600

11224. MNXR114626_c7
   MNXM726711 + MNXM164684 → 2 MNXM1 + MNXM53152  (cytosol_7)
   Genes: HLX49_RS07595

11225. MNXR192030_c7
   MNXM1 + 2 MNXM1107755 → MNXM270 + MNXM737103  (cytosol_7)
   Genes: HLX49_RS06105

11226. MNXR190029_c7
   MNXM737103 + MNXM1102295 → 2 H2O + MNXM1 + MNXM9 + MNXM1107755  (cytosol_7)
   Genes: HLX49_RS06095

11227. MNXR102097_c7
   MNXM1 + MNXM46 → MNXM13 + MNXM23  (cytosol_7)
   Genes: HLX49_RS03865 and HLX49_RS05315 or HLX49_RS15995

11228. MNXR103140_c7
   H2O + MNXM3 + MNXM23 → 3 MNXM1 + MNXM728294 + MNXM9 + MNXM73  (cytosol_7)

11229. MNXR188377_c7
   MNXM1 + MNXM1106093 → MNXM13 + MNXM1104266  (cytosol_7)
   Genes: HLX49_RS07780

11230. MNXR108502_c7
   MNXM1 + MNXM1104266 + MNXM733969 → MNXM26 + MNXM725881  (cytosol_7)
   Genes: HLX49_RS09310

11231. MNXR146921_c7
   MNXM26 + MNXM729261 → MNXM1 + MNXM1104266 + MNXM739621  (cytosol_7)
   Genes: HLX49_RS00585

11232. MNXR190505_c7
   MNXM1104266 + MNXM1104283 → MNXM727276 + MNXM1104713  (cytosol_7)
   Genes: HLX49_RS00580 or HLX49_RS03045 or HLX49_RS09485 or HLX49_RS10375

11233. MNXR190505_c7_r
   MNXM727276 + MNXM1104713 → MNXM1104266 + MNXM1104283  (cytosol_7)
   Genes: HLX49_RS00580 or HLX49_RS03045 or HLX49_RS09485 or HLX49_RS10375

11234. MNXR108580_c7
   MNXM1 + MNXM1104266 + MNXM1101251 → MNXM26 + MNXM3159  (cytosol_7)
   Genes: HLX49_RS09310

11235. MNXR189251_c7_r
   MNXM26 + MNXM618 → MNXM1104266 + MNXM291  (cytosol_7)
   Genes: HLX49_RS00855

11236. MNXR190103_c7
   MNXM1104266 + MNXM1092836 → MNXM727276 + MNXM1104695  (cytosol_7)
   Genes: HLX49_RS00580 or HLX49_RS03045 or HLX49_RS09485 or HLX49_RS10375

11237. MNXR190103_c7_r
   MNXM727276 + MNXM1104695 → MNXM1104266 + MNXM1092836  (cytosol_7)
   Genes: HLX49_RS00580 or HLX49_RS03045 or HLX49_RS09485 or HLX49_RS10375

11238. MNXR190980_c7
   H2O + MNXM1092836 → MNXM1 + MNXM727276 + MNXM1043  (cytosol_7)

11239. MNXR190996_c7
   MNXM3 + MNXM727276 + MNXM1043 → MNXM1 + MNXM11 + MNXM728294 + MNXM1092836  (cytosol_7)
   Genes: HLX49_RS00815 or HLX49_RS06820 or HLX49_RS07370 or HLX49_RS07620 or HLX49_RS08420 or HLX49_RS10385 or HLX49_RS10390

11240. MNXR151473_c7
   MNXM735438 + MNXM1092836 → MNXM1104631 + MNXM732620  (cytosol_7)
   Genes: HLX49_RS09500

11241. MNXR192174_c7_r
   MNXM1105762 + MNXM1104631 → MNXM1105936 + MNXM1092836  (cytosol_7)

11242. MNXR192175_c7
   MNXM1 + MNXM1092836 + MNXM1105937 → MNXM1105762 + MNXM1104631  (cytosol_7)
   Genes: HLX49_RS09500 and HLX49_RS09495 or HLX49_RS10370 and HLX49_RS00780 and HLX49_RS00850 and HLX49_RS02575

11243. MNXR153436_c7_r
   H2O + MNXM1104631 → MNXM1104681  (cytosol_7)
   Genes: HLX49_RS03050 or HLX49_RS07305 or HLX49_RS08410

11244. MNXR153436_c7
   MNXM1104681 → H2O + MNXM1104631  (cytosol_7)
   Genes: HLX49_RS03050 or HLX49_RS07305 or HLX49_RS08410

11245. MNXR192175_c7_r
   MNXM1105762 + MNXM1104631 → MNXM1 + MNXM1092836 + MNXM1105937  (cytosol_7)
   Genes: HLX49_RS09500 and HLX49_RS09495 or HLX49_RS10370 and HLX49_RS00780 and HLX49_RS00850 and HLX49_RS02575

11246. MNXR192649_c7
   H2O + MNXM1105937 → 2 MNXM1 + MNXM728294 + MNXM1105928  (cytosol_7)
   Genes: HLX49_RS15980

11247. MNXR192655_c7
   2 MNXM1 + MNXM738702 + MNXM1105928 → MNXM5 + MNXM1107623  (cytosol_7)
   Genes: HLX49_RS12025

11248. MNXR159783_c7
   MNXM735438 + MNXM1107623 + MNXM218 → 6 MNXM1 + MNXM75 + MNXM1105927 + MNXM107  (cytosol_7)
   Genes: HLX49_RS04100

11249. MNXR191216_c7
   2 MNXM1 + MNXM107 + MNXM5156 → H2O + MNXM1107903 + MNXM5155  (cytosol_7)
   Genes: HLX49_RS00085

11250. MNXR192004_c7
   MNXM738702 + 2 MNXM735438 + 2 MNXM1107903 → MNXM1 + MNXM5 + 2 MNXM732398  (cytosol_7)
   Genes: HLX49_RS04835

11251. MNXR188216_c7
   MNXM1 + MNXM727276 + MNXM1104627 → H2O + MNXM20 + MNXM1104266  (cytosol_7)
   Genes: HLX49_RS00205

11252. MNXR153672_c7
   MNXM1104266 + MNXM1104944 → MNXM1 + MNXM727276 + MNXM729920  (cytosol_7)
   Genes: HLX49_RS04655

11253. MNXR106446_c7
   2 MNXM1 + MNXM735438 + MNXM291 → 2 MNXM13 + MNXM732620  (cytosol_7)
   Genes: HLX49_RS16435

11254. MNXR189721_c7
   MNXM738804 + MNXM732620 → H2O + MNXM1106045  (cytosol_7)
   Genes: none (spontaneous)

11255. MNXR145590_c7
   MNXM741334 + MNXM1106045 → H2O + MNXM729076 + MNXM738804  (cytosol_7)
   Genes: HLX49_RS02390 or HLX49_RS05450 or HLX49_RS15045

11256. MNXR188373_c7
   H2O + MNXM3 + MNXM738804 → MNXM11 + MNXM9 + MNXM1102072  (cytosol_7)
   Genes: HLX49_RS06760

11257. MNXR146713_c7
   2 MNXM1102072 + MNXM414 → 2 MNXM1 + 2 MNXM1102167 + MNXM739347  (cytosol_7)
   Genes: HLX49_RS05505

11258. MNXR146715_c7_r
   MNXM1 + 2 MNXM1102167 + MNXM739345 → 2 MNXM1102072 + MNXM414  (cytosol_7)
   Genes: HLX49_RS05505

11259. MNXR188155_c7
   MNXM1102072 + MNXM29 → MNXM1 + MNXM1102167 + MNXM300  (cytosol_7)
   Genes: HLX49_RS09770

11260. MNXR110922_c7_r
   MNXM1 + MNXM1102167 + MNXM2152 → MNXM1102072 + MNXM414  (cytosol_7)
   Genes: HLX49_RS05505

11261. MNXR146715_c7
   2 MNXM1102072 + MNXM414 → MNXM1 + 2 MNXM1102167 + MNXM739345  (cytosol_7)
   Genes: HLX49_RS05505

11262. MNXR149828_c7_r
   MNXM1102167 + MNXM739345 → MNXM1102072 + MNXM2152  (cytosol_7)
   Genes: HLX49_RS05505

11263. MNXR152975_c7
   MNXM1102072 + MNXM726864 → MNXM1140 + MNXM733832  (cytosol_7)
   Genes: HLX49_RS03675 or HLX49_RS10335 or HLX49_RS11360

11264. MNXR152975_c7_r
   MNXM1140 + MNXM733832 → MNXM1102072 + MNXM726864  (cytosol_7)
   Genes: HLX49_RS03675 or HLX49_RS10335 or HLX49_RS11360

11265. MNXR110922_c7
   MNXM1102072 + MNXM414 → MNXM1 + MNXM1102167 + MNXM2152  (cytosol_7)
   Genes: HLX49_RS05505

11266. MNXR108440_c7_r
   MNXM1102167 + MNXM92449 → MNXM1102072 + MNXM92324  (cytosol_7)
   Genes: HLX49_RS01740 or HLX49_RS16955

11267. MNXR149828_c7
   MNXM1102072 + MNXM2152 → MNXM1102167 + MNXM739345  (cytosol_7)
   Genes: HLX49_RS05505

11268. MNXR144570_c7
   2 MNXM1102072 + MNXM1020 + MNXM1107418 + 2 MNXM169 → 2 MNXM1103313 + 2 MNXM738804 + MNXM304 + 2 MNXM178  (cytosol_7)
   Genes: HLX49_RS11035

11269. MNXR118608_c7
   MNXM9 + MNXM1103313 → MNXM168 + MNXM5554  (cytosol_7)
   Genes: HLX49_RS04040

11270. MNXR152916_c7_r
   MNXM168 + MNXM731818 → H2O + MNXM1102167  (cytosol_7)
   Genes: HLX49_RS08930

11271. MNXR182850_c7
   MNXM5554 → MNXM1100295  (cytosol_7)

11272. MNXR182851_c7
   MNXM1100295 → MNXM75 + MNXM77  (cytosol_7)
   Genes: HLX49_RS03375

11273. MNXR95726_c7_r
   MNXM1 + MNXM738702 + MNXM75 → MNXM5 + MNXM1108092  (cytosol_7)
   Genes: HLX49_RS12950

11274. MNXR95725_c7_r
   MNXM8 + MNXM1108092 → MNXM1 + MNXM10 + MNXM75  (cytosol_7)
   Genes: HLX49_RS10085 or HLX49_RS13170

11275. MNXR134946_c7
   MNXM1 + MNXM10 + MNXM8016 → MNXM8 + MNXM6637  (cytosol_7)
   Genes: HLX49_RS02090

11276. MNXR111060_c7
   H2O + MNXM8 + MNXM1378 → 2 MNXM1 + MNXM10 + MNXM1406  (cytosol_7)
   Genes: HLX49_RS15345

11277. MNXR134935_c7
   MNXM1 + MNXM10 + MNXM8024 → MNXM8 + MNXM8022  (cytosol_7)
   Genes: HLX49_RS02090

11278. MNXR145064_c7
   MNXM8 + MNXM731248 → MNXM1 + MNXM10 + MNXM731056  (cytosol_7)

11279. MNXR134930_c7
   MNXM1 + MNXM10 + MNXM8149 → MNXM8 + MNXM8147  (cytosol_7)
   Genes: HLX49_RS02090

11280. MNXR144972_c7
   H2O + MNXM8 + MNXM741173 → MNXM1 + MNXM10 + MNXM20 + MNXM729302  (cytosol_7)
   Genes: HLX49_RS01340

11281. MNXR134944_c7
   MNXM1 + MNXM10 + MNXM8221 → MNXM8 + MNXM8219  (cytosol_7)
   Genes: HLX49_RS02090

11282. MNXR100310_c7
   H2O + MNXM8 + MNXM435 → 2 MNXM1 + MNXM10 + MNXM732052  (cytosol_7)
   Genes: HLX49_RS06195 or HLX49_RS12975 or HLX49_RS14525 or HLX49_RS15345 or HLX49_RS16110

11283. MNXR135785_c7
   MNXM1 + MNXM10 + MNXM728720 → MNXM8 + MNXM162484  (cytosol_7)
   Genes: HLX49_RS04100 or HLX49_RS02090

11284. MNXR136038_c7
   H2O + MNXM162484 → MNXM1 + MNXM236 + MNXM740696  (cytosol_7)

11285. MNXR140333_c7
   MNXM1 + MNXM738702 + MNXM735438 + MNXM739527 → H2O + MNXM5 + MNXM727822  (cytosol_7)
   Genes: HLX49_RS01020

11286. MNXR94991_c7
   H2O + MNXM5 + MNXM422 → 2 MNXM1 + MNXM738702 + MNXM192  (cytosol_7)
   Genes: HLX49_RS01000 or HLX49_RS00770 or HLX49_RS00710 or HLX49_RS02945 or HLX49_RS06010 or HLX49_RS05990 or HLX49_RS06195 or HLX49_RS12535 or HLX49_RS12975 or HLX49_RS14125 or HLX49_RS14525

11287. MNXR95940_c7
   MNXM1 + MNXM739527 → MNXM13 + MNXM328  (cytosol_7)
   Genes: HLX49_RS04765

11288. MNXR138981_c7
   MNXM1 + MNXM727871 → MNXM731654  (cytosol_7)
   Genes: HLX49_RS04120 or HLX49_RS04125

11289. MNXR145476_c7
   MNXM1 + MNXM741553 → MNXM13 + MNXM806  (cytosol_7)
   Genes: HLX49_RS09425

11290. MNXR95958_c7
   MNXM1 + MNXM696 → H2O + MNXM13 + MNXM741664  (cytosol_7)
   Genes: HLX49_RS06650

11291. MNXR126234_c7
   MNXM20 + MNXM741664 → MNXM741173 + MNXM730221  (cytosol_7)
   Genes: HLX49_RS01425 or HLX49_RS10705

11292. MNXR151467_c7_r
   MNXM1 + MNXM10 + MNXM730221 → MNXM8 + MNXM726662  (cytosol_7)
   Genes: HLX49_RS10180 or HLX49_RS10190

11293. MNXR151467_c7
   MNXM8 + MNXM726662 → MNXM1 + MNXM10 + MNXM730221  (cytosol_7)
   Genes: HLX49_RS10180 or HLX49_RS10190

11294. MNXR134936_c7
   MNXM1 + MNXM10 + MNXM8176 → MNXM8 + MNXM8175  (cytosol_7)
   Genes: HLX49_RS02090

11295. MNXR189650_c7
   MNXM8 + MNXM1105912 → MNXM1 + MNXM10 + MNXM1103802  (cytosol_7)
   Genes: HLX49_RS03040 or HLX49_RS10365

11296. MNXR95004_c7_r
   2 MNXM1 + MNXM10 + MNXM735208 → H2O + MNXM8 + MNXM479  (cytosol_7)
   Genes: HLX49_RS16110

11297. MNXR95016_c7
   H2O + MNXM5 + MNXM479 → 2 MNXM1 + MNXM738702 + MNXM735208  (cytosol_7)
   Genes: HLX49_RS01000 or HLX49_RS02945 or HLX49_RS06010 or HLX49_RS05990 or HLX49_RS06195 or HLX49_RS12535 or HLX49_RS12975 or HLX49_RS14125 or HLX49_RS14525

11298. MNXR102650_c7
   MNXM1 + MNXM741664 → MNXM13 + MNXM660  (cytosol_7)
   Genes: HLX49_RS09425

11299. MNXR104990_c7
   MNXM1 + MNXM76 → MNXM13 + MNXM603  (cytosol_7)
   Genes: HLX49_RS09425

11300. MNXR106703_c7
   MNXM1 + MNXM738702 + MNXM735438 + MNXM320 → H2O + MNXM5 + MNXM731896  (cytosol_7)
   Genes: HLX49_RS14115

11301. MNXR107366_c7
   MNXM5 + MNXM727276 + MNXM858 → MNXM1 + MNXM738702 + MNXM406  (cytosol_7)
   Genes: HLX49_RS09945 or HLX49_RS10095 or HLX49_RS16540

11302. MNXR192572_c7
   MNXM1 + MNXM1105740 → MNXM13 + MNXM159  (cytosol_7)
   Genes: HLX49_RS03865

11303. MNXR105294_c7
   MNXM159 + MNXM148281 → MNXM726902 + MNXM256  (cytosol_7)
   Genes: HLX49_RS10345

11304. MNXR151559_c7_r
   MNXM726902 + MNXM256 → MNXM159 + MNXM1705  (cytosol_7)
   Genes: HLX49_RS00190 or HLX49_RS06015 or HLX49_RS10345

11305. MNXR109104_c7_r
   MNXM159 + MNXM729302 + MNXM1093360 → H2O + MNXM1676  (cytosol_7)
   Genes: HLX49_RS00440 or HLX49_RS09375

11306. MNXR109104_c7
   H2O + MNXM1676 → MNXM159 + MNXM729302 + MNXM1093360  (cytosol_7)
   Genes: HLX49_RS00440 or HLX49_RS09375

11307. MNXR104315_c7_r
   MNXM159 + MNXM729302 + MNXM732923 → H2O + MNXM731932  (cytosol_7)
   Genes: HLX49_RS00440 or HLX49_RS09375

11308. MNXR104315_c7
   H2O + MNXM731932 → MNXM159 + MNXM729302 + MNXM732923  (cytosol_7)
   Genes: HLX49_RS00440 or HLX49_RS09375

11309. MNXR96060_c7
   MNXM3 + MNXM729302 + MNXM1108206 → 2 MNXM1 + MNXM11 + MNXM728294 + MNXM1107821  (cytosol_7)
   Genes: HLX49_RS00340 or HLX49_RS06755

11310. MNXR137145_c7_r
   MNXM29 + MNXM1107821 → H2O + MNXM8664  (cytosol_7)
   Genes: HLX49_RS05375

11311. MNXR137145_c7
   H2O + MNXM8664 → MNXM29 + MNXM1107821  (cytosol_7)
   Genes: HLX49_RS05375

11312. MNXR100352_c7
   H2O + MNXM735438 + MNXM29 → MNXM729302 + MNXM732620 + MNXM69  (cytosol_7)
   Genes: HLX49_RS12370

11313. MNXR100305_c7
   H2O + MNXM735438 + MNXM69 → MNXM1 + MNXM291 + MNXM732620  (cytosol_7)
   Genes: HLX49_RS10745

11314. MNXR191945_c7
   MNXM1 + MNXM738702 + MNXM1108073 → MNXM5 + MNXM9 + MNXM739946  (cytosol_7)
   Genes: HLX49_RS05230 or HLX49_RS14460

11315. MNXR94711_c7
   MNXM5 + MNXM684 → 2 MNXM1 + MNXM738702 + MNXM911  (cytosol_7)
   Genes: HLX49_RS00700

11316. MNXR97145_c7
   MNXM1 + MNXM73 + MNXM735047 → MNXM23 + MNXM286  (cytosol_7)
   Genes: HLX49_RS05290

11317. MNXR106756_c7
   MNXM23 + MNXM1107904 → MNXM1106156 + MNXM46  (cytosol_7)
   Genes: HLX49_RS03865

11318. MNXR106756_c7_r
   MNXM1106156 + MNXM46 → MNXM23 + MNXM1107904  (cytosol_7)
   Genes: HLX49_RS03865

11319. MNXR101657_c7_r
   MNXM1107904 → MNXM738783  (cytosol_7)

11320. MNXR188435_c7
   MNXM738783 → MNXM1104774  (cytosol_7)

11321. MNXR107052_c7
   MNXM1 + MNXM1104774 + MNXM291 → MNXM25 + MNXM618  (cytosol_7)
   Genes: HLX49_RS00855 or HLX49_RS05975 or HLX49_RS10380

11322. MNXR99641_c7
   MNXM25 + MNXM232 → MNXM737340 + MNXM191  (cytosol_7)
   Genes: HLX49_RS08380 or HLX49_RS08375

11323. MNXR192659_c7
   MNXM1105762 + MNXM737340 → MNXM25 + MNXM1105936  (cytosol_7)
   Genes: HLX49_RS08370 and HLX49_RS08380 and HLX49_RS08375

11324. MNXR146489_c7
   MNXM25 + MNXM731831 → MNXM737340 + MNXM5319  (cytosol_7)
   Genes: HLX49_RS08380 or HLX49_RS08375

11325. MNXR96093_c7
   MNXM737340 + MNXM1108206 → MNXM1 + MNXM25 + MNXM599  (cytosol_7)
   Genes: HLX49_RS02860

11326. MNXR100581_c7
   MNXM1 + MNXM1107769 → MNXM13 + MNXM635  (cytosol_7)
   Genes: HLX49_RS09425

11327. MNXR145718_c7
   MNXM1 + MNXM738702 + MNXM1102150 → MNXM5 + MNXM1104393  (cytosol_7)
   Genes: HLX49_RS02000

11328. MNXR146360_c7
   H2O + MNXM5 + MNXM735171 → MNXM1 + MNXM738702 + MNXM741173 + MNXM741240  (cytosol_7)
   Genes: HLX49_RS06005

11329. MNXR106884_c7
   2 MNXM1 + MNXM738702 + MNXM957 → MNXM5 + MNXM114  (cytosol_7)
   Genes: HLX49_RS00700

11330. MNXR137689_c7
   MNXM114 + MNXM232 → MNXM1 + MNXM1105060 + MNXM191  (cytosol_7)
   Genes: HLX49_RS00705 or HLX49_RS14010 or HLX49_RS14395

11331. MNXR192608_c7_r
   MNXM1105762 + MNXM1105060 → MNXM114 + MNXM1105937  (cytosol_7)
   Genes: HLX49_RS14010 and HLX49_RS00705

11332. MNXR192595_c7
   MNXM1 + MNXM1105937 + MNXM1104451 → MNXM13 + MNXM1105762 + MNXM1104270  (cytosol_7)
   Genes: HLX49_RS00850 or HLX49_RS00780 or HLX49_RS09500 or HLX49_RS09495 or HLX49_RS10370

11333. MNXR147975_c7_r
   H2O + MNXM1104270 → MNXM726352  (cytosol_7)
   Genes: HLX49_RS03050 or HLX49_RS08410

11334. MNXR145158_c7_r
   MNXM8 + MNXM726352 → MNXM1 + MNXM10 + MNXM1103802  (cytosol_7)
   Genes: HLX49_RS09490

11335. MNXR190509_c7_r
   MNXM1 + MNXM10 + MNXM1104266 → MNXM8 + MNXM727276 + MNXM75  (cytosol_7)
   Genes: HLX49_RS03095 or HLX49_RS06735

11336. MNXR188439_c7
   MNXM821 + MNXM8 + MNXM727276 → MNXM1 + MNXM10 + MNXM1106156  (cytosol_7)
   Genes: HLX49_RS02945

11337. MNXR152814_c7_r
   MNXM1 + MNXM10 + MNXM1106007 → MNXM8 + MNXM1093479  (cytosol_7)
   Genes: HLX49_RS09500 or HLX49_RS09495

11338. MNXR192397_c7
   MNXM1 + MNXM1093479 + MNXM1105937 → MNXM1105762 + MNXM1106007  (cytosol_7)
   Genes: HLX49_RS09500 and HLX49_RS09495 or HLX49_RS10370 and HLX49_RS00780 and HLX49_RS00850 and HLX49_RS02575

11339. MNXR146493_c7
   MNXM1105762 + MNXM232 → MNXM1105936 + MNXM191  (cytosol_7)
   Genes: HLX49_RS08405

11340. MNXR146494_c7
   MNXM1105762 + MNXM232 → MNXM1 + MNXM191 + MNXM1105937  (cytosol_7)
   Genes: HLX49_RS08380

11341. MNXR192665_c7
   MNXM1 + MNXM66 + MNXM1105937 → MNXM1105762 + MNXM77  (cytosol_7)
   Genes: HLX49_RS16920

11342. MNXR151625_c7
   MNXM735208 + MNXM1105762 + MNXM735438 → H2O + MNXM645 + MNXM1105937  (cytosol_7)
   Genes: HLX49_RS14115

11343. MNXR192660_c7
   MNXM1 + MNXM25 + MNXM1105937 → MNXM1105762 + MNXM737340  (cytosol_7)
   Genes: HLX49_RS08380

11344. MNXR192173_c7_r
   MNXM1105762 + MNXM1104717 → MNXM1 + MNXM1103616 + MNXM1105937  (cytosol_7)
   Genes: HLX49_RS00850 or HLX49_RS05980 or HLX49_RS09500 or HLX49_RS09495 or HLX49_RS10370

11345. MNXR192389_c7
   MNXM1 + MNXM1104435 + MNXM1105937 → MNXM1105762 + MNXM1104661  (cytosol_7)
   Genes: HLX49_RS09500 and HLX49_RS09495 or HLX49_RS10370 and HLX49_RS00780 and HLX49_RS00850 and HLX49_RS02575

11346. MNXR153439_c7_r
   H2O + MNXM1104661 → MNXM1104711  (cytosol_7)
   Genes: HLX49_RS07305

11347. MNXR153439_c7
   MNXM1104711 → H2O + MNXM1104661  (cytosol_7)
   Genes: HLX49_RS07305

11348. MNXR192389_c7_r
   MNXM1105762 + MNXM1104661 → MNXM1 + MNXM1104435 + MNXM1105937  (cytosol_7)
   Genes: HLX49_RS09500 and HLX49_RS09495 or HLX49_RS10370 and HLX49_RS00780 and HLX49_RS00850 and HLX49_RS02575

11349. MNXR190982_c7
   H2O + MNXM1104435 → MNXM1 + MNXM727276 + MNXM402  (cytosol_7)

11350. MNXR190575_c7
   H2O + MNXM1 + MNXM1105760 → MNXM729302 + MNXM1103335  (cytosol_7)
   Genes: HLX49_RS04040

11351. MNXR173242_c7
   H2O + MNXM1103335 → MNXM732487 + MNXM3548  (cytosol_7)
   Genes: HLX49_RS10020